Gallimonas_sp944367465_corn_gapFilled_adapted (ParkinsonLab/Chicken_microbiome): reductive TCA cycle II
Organism: an organism or community that the file does not name
7 reactions and 1 gene.

- Citrate <-> Isocitrate in the cytosol. citrate hydroxymutase (EC 4.2.1.3, 4.2.1.4), encoded by k141_923_1853_3805.
- Isocitrate <-> H2O + cis-Aconitate in the cytosol. isocitrate hydro-lyase (cis-aconitate-forming) (EC 4.2.1.3, 4.2.1.4), encoded by k141_923_1853_3805.
- Citrate <-> H2O + cis-Aconitate in the cytosol. citrate hydro-lyase (cis-aconitate-forming) (EC 4.2.1.3, 4.2.1.4), encoded by k141_923_1853_3805.
- D-threo-Isocitric acid <-> H2O + cis-Aconitate in the cytosol. isocitrate hydro-lyase (cis-aconitate-forming) (EC 4.2.1.3, 4.2.1.4), encoded by k141_923_1853_3805.
- D-erythro-Isocitric acid <-> H2O + cis-Aconitate in the cytosol. isocitrate hydro-lyase (cis-aconitate-forming) (EC 4.2.1.3, 4.2.1.4), encoded by k141_923_1853_3805.
- Citrate <-> D-threo-Isocitric acid in the cytosol. citrate hydroxymutase (EC 4.2.1.3, 4.2.1.4), encoded by k141_923_1853_3805.
- Citrate <-> D-erythro-Isocitric acid in the cytosol. citrate hydroxymutase (EC 4.2.1.3, 4.2.1.4), encoded by k141_923_1853_3805.